# Cardiolipin Biosynthesis CL(16:0/18:4(6Z,9Z,12Z,15Z)/20:2(11Z,14Z)/20:4(5Z,8Z,11Z,14Z)) (SMP0206774)

Organism: Homo sapiens
Category: Metabolite Pathway / Metabolic

## Summary
Cardiolipin (CL) is an important component of the inner mitochondrial membrane where it constitutes about 20% of the total lipid composition. It is essential for the optimal function of numerous enzymes that are involved in mitochondrial energy metabolism (Wikipedia). Cardiolipin biosynthesis occurs mainly in the mitochondria, but there also exists an alternative synthesis route for CDP-diacylglycerol that takes place in the endoplasmic reticulum. This second route may supplement this pathway. All membrane-localized enzymes are coloured dark green in the image. First, dihydroxyacetone phosphate (or glycerone phosphate) from glycolysis is used by the cytosolic enzyme glycerol-3-phosphate dehydrogenase [NAD(+)] to synthesize sn-glycerol 3-phosphate. Second, the mitochondrial outer membrane enzyme glycerol-3-phosphate acyltransferase esterifies an acyl-group to the sn-1 position of sn-glycerol 3-phosphate to form 1-acyl-sn-glycerol 3-phosphate (lysophosphatidic acid or LPA). Third, the enzyme 1-acyl-sn-glycerol-3-phosphate acyltransferase converts LPA into phosphatidic acid (PA or 1,2-diacyl-sn-glycerol 3-phosphate) by esterifying an acyl-group to the sn-2 position of the glycerol backbone. PA is then transferred to the inner mitochondrial membrane to continue cardiolipin synthesis. Fourth, magnesium-dependent phosphatidate cytidylyltransferase catalyzes the conversion of PA into CDP-diacylglycerol. Fifth, CDP-diacylglycerol--glycerol-3-phosphate 3-phosphatidyltransferase synthesizes phosphatidylglycerophosphate (PGP). Sixth, phosphatidylglycerophosphatase and protein-tyrosine phosphatase dephosphorylates PGP to form phosphatidylglycerol (PG). Last, cardiolipin synthase catalyzes the synthesis of cardiolipin by transferring a phosphatidyl group from a second CDP-diacylglycerol to PG. It requires a divalent metal cation cofactor.

## Reactions among these elements
1. Dihydroxyacetone phosphate + NADH => Glycerol 3-phosphate + NAD; catalysed by Glycerol-3-phosphate dehydrogenase [NAD(+)], cytoplasmic (GPD1)
2. LysoPA(16:0/0:0) + Stearidonoyl-CoA => Coenzyme A + PA(16:0/18:4(6Z,9Z,12Z,15Z)); catalysed by 1-Acyl-sn-glycerol-3-phosphate acyltransferase epsilon

## Proteins
Glycerol-3-phosphate dehydrogenase [NAD(+)], cytoplasmic (GPD1, P21695); 1-Acyl-sn-glycerol-3-phosphate acyltransferase epsilon (AGPAT5, Q9NUQ2); Phosphatidate cytidylyltransferase 2 (CDS2, O95674); CDP-diacylglycerol--glycerol-3-phosphate 3-phosphatidyltransferase, mitochondrial (PGS1, Q32NB8); Phosphatidylglycerophosphatase and protein-tyrosine phosphatase 1 (PTPMT1, Q8WUK0); Cardiolipin synthase (CRLS1, Q9UJA2); Glycerol-3-phosphate acyltransferase

## Genes in the diagram
GPAM

## Metabolites
Coenzyme A; Cytidine monophosphate; Cytidine triphosphate; Dihydroxyacetone phosphate; Glycerol 3-phosphate; Hydrogen Ion; LysoPA(16:0/0:0); NAD; NADH; PA(16:0/18:4(6Z,9Z,12Z,15Z)); PG(16:0/16:0); Phosphate; Pyrophosphate; Stearidonoyl-CoA; Water

## References
PMID 16678169, PMID 21173190, PMID 22409430, PMID 18238778, PMID 16460752, PMID 24549054, PMID 7772607, PMID 14702039, PMID 17974005